MegaModel for ASV00155 from 3 GCFs (ModelSEED/ProjectNotebooks): Cell wall biosynthesis
Organism: an organism or community that the file does not name
17 reactions and 5 genes.
The model file names no subsystems; reactions are grouped by the subsystem or pathway that their identifiers have in BiGG, VMH, KEGG or MetaCyc, so a group may be only a fragment of its pathway.

1. CDP-glycerol polyglycerophosphate glycerophosphotransferase
   N-Acetyl-beta-D-mannosaminyl-1,4-N-acetyl-D- glucosaminyldiphosphoundecaprenol + 45 CDPglycerol ⇌ 45 CMP + 45 proton + Prenol-45n teichoic acid  (cytosol)

2. D-alanine-polyphosphoribitol ligase
   Prenol-45n teichoic acid + 45 D-alanine + 45 ATP → Prenol-45n teichoic acid-alanine substituted + 45 AMP + 45 Water + 45 Diphosphate  (cytosol)

3. Teichoic acid D-alanine substituted export
   Peptidoglycan polymer (n-1 subunits) + Prenol-45n teichoic acid-alanine substituted ⇌ glycerol teichoic acid (n=45), linked, D-ala substituted + Undecaprenyl phosphate  (cytosol)
   Genes: unknown gene and (AW18_RS08950 or AW18_RS02420)

4. Teichoic acid glucose substituted export
   Peptidoglycan polymer (n-1 subunits) + Prenol-45n teichoic acid-glucose substituted ⇌ glycerol teichoic acid (n=45), linked, glucose substituted + Undecaprenyl phosphate  (cytosol)
   Genes: unknown gene and (AW18_RS08950 or AW18_RS02420)

5. Teichoic acid unsubstituted export
   Peptidoglycan polymer (n-1 subunits) + Prenol-45n teichoic acid ⇌ glycerol teichoic acid (n=45), linked, unsubstituted + Undecaprenyl phosphate  (cytosol)
   Genes: unknown gene and (AW18_RS08950 or AW18_RS02420)

6. Polyglycerol-phosphate alpha-glucosyltransferase
   Prenol-45n teichoic acid + 45 UDPglucose ⇌ Prenol-45n teichoic acid-glucose substituted + 45 proton + 45 UDP  (cytosol)

7. Peptidoglycan subunit synthesis
   Peptidoglycan polymer (n-1 subunits) + proton + Undecaprenyl-diphospho-N-acetylmuramoyl-(N-acetylglucosamine)-L-ala-D-glu-meso-2,6-diaminopimeloyl-D-ala-D-ala → Peptidoglycan polymer (n subunits) + Undecaprenyl diphosphate + Carbon dioxide  (cytosol)
   Genes: AW18_RS03640 or AW18_RS00155

8. Minor teichoic acid synthesis (n=30)
   30 UDP-N-acetyl-D-galactosamine(2-) + Water + 30 UDPglucose ⇌ minor teichoic acid (acetylgalactosamine glucose phosphate, n=30) + 30 UDP + 30 UMP  (cytosol)

9. myristoyl-lipoteichoic acid synthesis (n=24), linked, N-acetylglucosamine substituted, EC 2.7.8.-
   Myristoyllipoteichoic acid (n=24), linked, unsubstituted + 24 UDP-N-acetyl-alpha-D-glucosamine(2-) ⇌ Myristoyllipoteichoic acid (n=24), linked, N-acetyl-D-glucosamine + 24 proton + 24 UDP  (cytosol)
   Genes: AW18_RS07440

10. palmitoyl-lipoteichoic acid synthesis (n=24), linked, N-acetylglucosamine substituted, EC 2.7.8.-
   Palmitoyllipoteichoic acid (n=24), linked, unsubstituted + 24 UDP-N-acetyl-alpha-D-glucosamine(2-) ⇌ Palmitoyllipoteichoic acid (n=24), linked, N-acetyl-D-glucosamine + 24 proton + 24 UDP  (cytosol)
   Genes: AW18_RS07440

11. stearoyl-lipoteichoic acid synthesis (n=24), linked, N-acetylglucosamine substituted, EC 2.7.8.-
   Stearoyllipoteichoic acid (n=24), linked, unsubstituted + 24 UDP-N-acetyl-alpha-D-glucosamine(2-) ⇌ Stearoyllipoteichoic acid (n=24), linked, N-acetyl-D-glucosamine + 24 proton + 24 UDP  (cytosol)
   Genes: AW18_RS07440

12. anteisopentadecanoyl-lipoteichoic acid synthesis (n=24), linked, N-acetylglucosamine substituted, EC 2.7.8.-
   Anteisopentadecanoyllipoteichoic acid (n=24), linked, unsubstituted + 24 UDP-N-acetyl-alpha-D-glucosamine(2-) ⇌ Anteisopentadecanoyllipoteichoic acid (n=24), linked, N-acetyl-D-glucosamine + 24 proton + 24 UDP  (cytosol)
   Genes: AW18_RS07440

13. anteisoheptadecanoyl-lipoteichoic acid synthesis (n=24), linked, N-acetylglucosamine substituted, EC 2.7.8.-
   Anteisoheptadecanoyllipoteichoic acid (n=24), linked, unsubstituted + 24 UDP-N-acetyl-alpha-D-glucosamine(2-) ⇌ Anteisoheptadecanoyllipoteichoic acid (n=24), linked, N-acetyl-D-glucosamine + 24 proton + 24 UDP  (cytosol)
   Genes: AW18_RS07440

14. isotetradecanoyl-lipoteichoic acid synthesis (n=24), linked, N-acetylglucosamine substituted, EC 2.7.8.-
   Isotetradecanoyllipoteichoic acid (n=24), linked, unsubstituted + 24 UDP-N-acetyl-alpha-D-glucosamine(2-) ⇌ Isotetradecanoyllipoteichoic acid (n=24), linked, N-acetyl-D-glucosamine + 24 proton + 24 UDP  (cytosol)
   Genes: AW18_RS07440

15. isopentadecanoyl-lipoteichoic acid synthesis (n=24), linked, N-acetylglucosamine substituted, EC 2.7.8.-
   Isopentadecanoyllipoteichoic acid (n=24), linked, unsubstituted + 24 UDP-N-acetyl-alpha-D-glucosamine(2-) ⇌ Isopentadecanoyllipoteichoic acid (n=24), linked, N-acetyl-D-glucosamine + 24 proton + 24 UDP  (cytosol)
   Genes: AW18_RS07440

16. isohexadecanoyl-lipoteichoic acid synthesis (n=24), linked, N-acetylglucosamine substituted, EC 2.7.8.-
   Isohexadecanoyllipoteichoic acid (n=24), linked, unsubstituted + 24 UDP-N-acetyl-alpha-D-glucosamine(2-) ⇌ Isohexadecanoyllipoteichoic acid (n=24), linked, N-acetyl-D-glucosamine + 24 proton + 24 UDP  (cytosol)
   Genes: AW18_RS07440

17. isoheptadecanoyl-lipoteichoic acid synthesis (n=24), linked, N-acetylglucosamine substituted, EC 2.7.8.-
   Isoheptadecanoyllipoteichoic acid (n=24), linked, unsubstituted + 24 UDP-N-acetyl-alpha-D-glucosamine(2-) ⇌ Isoheptadecanoyllipoteichoic acid (n=24), linked, N-acetyl-D-glucosamine + 24 proton + 24 UDP  (cytosol)
   Genes: AW18_RS07440